GEM_coregenes_L_fermentum__in_MRS (Wannesvb/2025_GEMS_syncom_vagina): Transport, Outer Membrane
Organism: an organism or community that the file does not name
1 reaction.
The model file names no subsystems; reactions are grouped by the subsystem or pathway that their identifiers have in BiGG, VMH, KEGG or MetaCyc, so a group may be only a fragment of its pathway.

Boundary reactions, extracellular space, both ways: Glutarate.